One subsystem of AGORA2 Shigella sonnei 53G, a genome-scale metabolic model of Shigella sonnei 53G, version 2.01: 13 reactions and 23 genes.

1. Formate Dehydrogenase, EC 1.2.1.2
   Formate + NAD+ -> CO2 + NADH  (cytosol)
   Genes: Shigella_sonnei_53G__.RAST.CDS.1899 or (Shigella_sonnei_53G__.RAST.CDS.1902 or Shigella_sonnei_53G__.RAST.CDS.1901) or Shigella_sonnei_53G__.RAST.CDS.1900 or Shigella_sonnei_53G__.RAST.CDS.1873 or (Shigella_sonnei_53G__.RAST.CDS.4621 or Shigella_sonnei_53G__.RAST.CDS.4620) or Shigella_sonnei_53G__.RAST.CDS.4618 or Shigella_sonnei_53G__.RAST.CDS.4619 or Shigella_sonnei_53G__.RAST.CDS.4623

2. Glycolaldehyde dehydrogenase, EC 1.2.1.21
   glycolaldehyde + H2O + NAD+ <-> glycolate + 2 H+ + NADH  (cytosol)
   Genes: Shigella_sonnei_53G__.RAST.CDS.1995 or Shigella_sonnei_53G__.RAST.CDS.1994

3. Glyoxylate synthase, reversible, EC 2.3.3.9
   CoA + H+ + L-malate <-> Acetyl-CoA + glyoxylate + H2O  (cytosol)
   Genes: Shigella_sonnei_53G__.RAST.CDS.4784 or Shigella_sonnei_53G__.RAST.CDS.4783

4. glyoxalate carboligase, EC 4.1.1.47
   2 glyoxylate + H+ -> 2-Hydroxy-3-oxopropanoate + CO2  (cytosol)
   Genes: Shigella_sonnei_53G__.RAST.CDS.527

5. hydroxypyruvate isomerase, EC 5.3.1.22
   3-hydroxypyruvate <-> 2-Hydroxy-3-oxopropanoate  (cytosol)
   Genes: Shigella_sonnei_53G__.RAST.CDS.3348 or Shigella_sonnei_53G__.RAST.CDS.526

6. tartronate semialdehyde reductase irreversible
   2-Hydroxy-3-oxopropanoate + H+ + NADH -> D-glycerate + NAD+  (cytosol)
   Genes: Shigella_sonnei_53G__.RAST.CDS.3777

7. tartronate semialdehyde reductase, NADP, EC 1.1.1.60
   2-Hydroxy-3-oxopropanoate + H+ + NADPH <-> D-glycerate + NADP+  (cytosol)
   Genes: Shigella_sonnei_53G__.RAST.CDS.3777

8. lacaldehyde reductase (S-propane-1,2-diol forming), EC 1.1.1.77
   H+ + (S)-lactaldehyde + NADH <-> (S)-propane-1,2-diol + NAD+  (cytosol)
   Genes: Shigella_sonnei_53G__.RAST.CDS.3423

9. Phosphoglycolate Phosphatase, EC 3.1.3.18
   2-phosphonatoglycolate(3-) + H2O -> glycolate + phosphate  (cytosol)
   Genes: Shigella_sonnei_53G__.RAST.CDS.4016

10. (R,R)-tartrate carboxy-lyase (D-glycerate-forming), irreversible
   H+ + L-tartrate -> CO2 + D-glycerate  (cytosol)
   Genes: Shigella_sonnei_53G__.RAST.CDS.1452 and Shigella_sonnei_53G__.RAST.CDS.1452

11. L(+)-tartrate dehydratase, EC 4.2.1.32
   L-tartrate -> H2O + Oxaloacetate  (cytosol)
   Genes: Shigella_sonnei_53G__.RAST.CDS.3704 or Shigella_sonnei_53G__.RAST.CDS.3703

12. tartrate dehydrogenase, EC 1.1.1.93
   NAD+ + L-tartrate <-> H+ + NADH + Oxaloglycolate  (cytosol)
   Genes: Shigella_sonnei_53G__.RAST.CDS.1452 and Shigella_sonnei_53G__.RAST.CDS.1452

13. meso-Tartaric acid:NAD+ oxidoreductase, EC 1.1.1.93
   NAD+ + meso-Tartrate <-> H+ + NADH + Oxaloglycolate  (cytosol)
   Genes: Shigella_sonnei_53G__.RAST.CDS.1452 and Shigella_sonnei_53G__.RAST.CDS.1452

Subsystem: Glyoxylate and dicarboxylate metabolism